Riboflavin metabolism in an organism or community that the file does not name
Subsystem of SRR9220605.asm1 (Gibbons-Lab/2021_microbiome_course_data), a genome-scale metabolic model of an organism or community that the file does not name. It holds 3 reactions and 8 genes.
The model file names no subsystems; reactions are grouped by the subsystem or pathway that their identifiers have in BiGG, VMH, KEGG or MetaCyc, so a group may be only a fragment of its pathway.

1. Acid phosphatase (FMN), EC 3.1.3.102, 3.1.3.2
   FMN C17H19N4O9P + H2O -> Phosphate + Riboflavin C17H20N4O6  (cytosol)
   Genes: k141_153_1 or k141_324_55 or k141_393_50 or k141_53_345 or k141_93_100

2. GTP cyclohydrolase II
   GTP + 3 H2O -> 2 5 Diamino 6 hydroxy 4 5 phosphoribosylamino pyrimidine + Formate + 2 H+ + Diphosphate  (cytosol)
   Genes: k141_259_88 or k141_342_22

3. Diaminohydroxyphosphoribosylaminopyrimidine deaminase
   2 5 Diamino 6 hydroxy 4 5 phosphoribosylamino pyrimidine + H2O + H+ -> 5-Amino-6-(5'-phosphoribosylamino)uracil + Ammonium  (cytosol)
   Genes: k141_324_14